# De Novo Triacylglycerol Biosynthesis TG(21:0/a-15:0/i-22:0) (SMP0035574, PW036476)

Organism: Homo sapiens
Category: Metabolite Pathway / Metabolic

## Steps
1. NADH + Dihydroxyacetone phosphate + Hydrogen Ion => NAD + Glycerol 3-phosphate; enzyme: Glycerol-3-phosphate dehydrogenase [NAD(+)], cytoplasmic (GPD1)
2. Heneicosanoyl-CoA + Glycerol 3-phosphate => Coenzyme A + LPA(21:0/0:0); enzyme: Glycerol-3-phosphate acyltransferase 1, mitochondrial (GPAM)
3. Anteisopentadecanoyl-CoA + LPA(21:0/0:0) => Coenzyme A + PA(21:0/a-15:0); enzyme: 1-acyl-sn-glycerol-3-phosphate acyltransferase alpha (AGPAT1)
4. Water + PA(21:0/a-15:0) => DG(21:0/a-15:0/0:0) + Phosphate; enzyme: Phosphatidate phosphatase LPIN1 (LPIN1)
5. DG(21:0/a-15:0/0:0) + Isodocosanoyl-CoA => Coenzyme A + TG(21:0/a-15:0/i-22:0); enzyme: Diacylglycerol O-acyltransferase 1 (DGAT1)

## Linked pathways
Glycolysis via Dihydroxyacetone phosphate

## Proteins
Glycerol-3-phosphate acyltransferase 1, mitochondrial (GPAM, Q9HCL2); Glycerol-3-phosphate dehydrogenase [NAD(+)], cytoplasmic (GPD1, P21695); 1-acyl-sn-glycerol-3-phosphate acyltransferase alpha (AGPAT1, Q99943); Diacylglycerol O-acyltransferase 1 (DGAT1, O75907); Phosphatidate phosphatase LPIN1 (LPIN1, Q14693)

## Metabolites
Anteisopentadecanoyl-CoA; Coenzyme A; DG(21:0/a-15:0/0:0); Dihydroxyacetone phosphate; Glycerol 3-phosphate; Heneicosanoyl-CoA; Hydrogen Ion; Isodocosanoyl-CoA; LPA(21:0/0:0); NAD; NADH; PA(21:0/a-15:0); Phosphate; TG(21:0/a-15:0/i-22:0); Water

## Summary
A triglyceride (TG, triacylglycerol, TAG, or triacylglyceride) is an ester derived from glycerol and three fatty acids. Triglycerides are the main constituents of body fat in humans and other animals, as well as vegetable fat. They are also present in the blood to enable the bidirectional transference of adipose fat and blood glucose from the liver, and are a major component of human skin oils. (Wikipedia) De novo biosynthesis of triglycerides is also known as the phosphatidic acid pathway, and it is mainly associated with the liver and adipose tissue. All membrane-localized enzymes are coloured dark green in the image. First, dihydroxyacetone phosphate (or glycerone phosphate) from glycolysis is used by the cytosolic enzyme glycerol-3-phosphate dehydrogenase [NAD(+)] to synthesize sn-glycerol 3-phosphate. Second, the mitochondrial outer membrane enzyme glycerol-3-phosphate acyltransferase esterifies an acyl-group to the sn-1 position of sn-glycerol 3-phosphate to form 1-acyl-sn-glycerol 3-phosphate (lysophosphatidic acid or LPA). The next three steps are localized to the endoplasmic reticulum membrane. The enzyme 1-acyl-sn-glycerol-3-phosphate acyltransferase converts LPA into phosphatidic acid (1,2-diacyl-sn-glycerol 3-phosphate) by esterifying an acyl-group to the sn-2 position of the glycerol backbone. Next, magnesium-dependent phosphatidate phosphatase catalyzes the conversion of phosphatidic acid into diacylglycerol. Last, the enzyme diacylglycerol O-acyltransferase synthesizes triacylglycerol from diacylglycerol and a fatty acyl-CoA.

## References
PMID 18238778, PMID 21873652, PMID 16214399, PMID 8944226, PMID 24549054, PMID 7772607, PMID 14702039, PMID 17974005